Fluorobenzoate degradation in Bacillus cereus ATCC 10876
Subsystem of AGORA2 Bacillus cereus ATCC 10876, a genome-scale metabolic model of Bacillus cereus ATCC 10876, version 2.01. It holds 3 reactions and 1 gene.

- 3-Fluorocyclohexadiene-cis,cis-1,2-diol-1-carboxylate + Nicotinamide adenine dinucleotide => 3-Fluorocatechol + Carbon dioxide + Nicotinamide adenine dinucleotide - reduced in the cytosol. 3-fluorocyclohexadiene-cis,cis-1,2-diol-1-carboxylate:NAD+oxidoreductase (decarboxylating), encoded by WP_001048429.1.
- 4-Fluorocyclohexadiene-cis,cis-1,2-diol-1-carboxylate + Nicotinamide adenine dinucleotide <=> 4-Fluorocatechol + Carbon dioxide + Nicotinamide adenine dinucleotide - reduced in the cytosol. 4-fluorocyclohexadiene-cis,cis-1,2-diol-1-carboxylate:NAD+oxidoreductase (decarboxylating), encoded by WP_001048429.1.
- 5-Fluorocyclohexadiene-cis,cis-1,2-diol-1-carboxylate + Nicotinamide adenine dinucleotide <=> 4-Fluorocatechol + Carbon dioxide + Nicotinamide adenine dinucleotide - reduced in the cytosol. 5-Fluorocyclohexadiene-cis,cis-1,2-diol-1-carboxylate:NAD+oxidoreductase (decarboxylating), encoded by WP_001048429.1.